One subsystem of SRR9274688.asm1 (Gibbons-Lab/2021_microbiome_course_data), a genome-scale metabolic model of an organism or community that the file does not name: 24 reactions and 9 genes.
The model file names no subsystems; reactions are grouped by the subsystem or pathway that their identifiers have in BiGG, VMH, KEGG or MetaCyc, so a group may be only a fragment of its pathway.

1. 2 5 diketo D gluconate transport via diffusion  extracellular to periplasm
   2,5-diketo-D-gluconate [extracellular space] <-> 2,5-diketo-D-gluconate [periplasm]

2. Ampicilin transport  extracellular
   Ampicillin [extracellular space] <-> Ampicillin [periplasm]

3. L Carnosine transport via diffusion  extracellular to periplasm
   L-Carnosine [extracellular space] <-> L-Carnosine [periplasm]

4. Chloramphenicol transport via TolC system
   Chloramphenicol [periplasm] + H+ [periplasm] -> Chloramphenicol [extracellular space] + H+ [cytosol]
   Genes: k141_44_9 or (k141_113_2 and k141_282_9) or (k141_113_2 and k141_46_2) or (k141_113_2 and k141_282_8 and k141_46_2)

5. Co transport via diffusion (extracellular to periplasm)
   Carbon monoxide [extracellular space] <-> Carbon monoxide [periplasm]
   Genes: none (spontaneous)

6. Doxorubicin transport via TolC system
   Doxorubicin [periplasm] + H+ [periplasm] -> Doxorubicin [extracellular space] + H+ [cytosol]
   Genes: (k141_113_2 and k141_282_9) or (k141_113_2 and k141_46_2)

7. Ferric-dicitrate transport via ton system (extracellular)
   Fe(III)dicitrate [extracellular space] + H+ [periplasm] -> Fe(III)dicitrate [periplasm] + H+ [cytosol]
   Genes: k141_178_25

8. Fe-enterobactin transport via ton system (extracellular)
   Fe-enterobactin [extracellular space] + H+ [periplasm] -> Fe-enterobactin [periplasm] + H+ [cytosol]
   Genes: k141_137_67

9. Fusidic acid transport via TolC system
   Fusidic acid [periplasm] + H+ [periplasm] -> Fusidic acid [extracellular space] + H+ [cytosol]
   Genes: (k141_113_2 and k141_282_9) or (k141_113_2 and k141_46_2)

10. Maltohexaose transport via diffusion (extracellular to periplasm) irreversible
   Maltohexaose [extracellular space] -> Maltohexaose [periplasm]

11. 1-O-methyl-Beta-D-glucuronate via diffusion (extracellular)
   1-O-methyl-Beta-D-glucuronate [extracellular space] <-> 1-O-methyl-Beta-D-glucuronate [periplasm]

12. M xylene  outer membrane porin transport
   M-Xylene [extracellular space] <-> M-Xylene [periplasm]

13. Nitrogen exchange, diffusion (extra-organism to periplasm)
   Nitrogen [extracellular space] <-> Nitrogen [periplasm]

14. Propanol transport via diffusion (extracellular to periplasm)
   1-Propanol [extracellular space] <-> 1-Propanol [periplasm]

15. Pentanoate transport via diffusion (extracellular to periplasm)
   Pentanoate [extracellular space] <-> Pentanoate [periplasm]

16. P xylene  outer membrane porin transport
   P-methyltoluene [extracellular space] <-> P-methyltoluene [periplasm]

17. Salmochelin S4 Fe III transport via ton system extracellular
   H+ [periplasm] + Salmochelin-S4-Fe-III [extracellular space] -> H+ [cytosol] + Salmochelin-S4-Fe-III [periplasm]
   Genes: k141_137_69

18. Trinitrotoluene transport via diffusion  extracellular to periplasm  irreversible
   2 4 6 Trinitrotoluene [extracellular space] -> 2 4 6 Trinitrotoluene [periplasm]

19. Toluene  outer membrane porin transport
   Toluene [extracellular space] <-> Toluene [periplasm]

20. Tetracycline transport via TolC system
   H+ [periplasm] + Tetracycline [periplasm] -> H+ [cytosol] + Tetracycline [extracellular space]
   Genes: k141_44_9 or (k141_113_2 and k141_282_9) or (k141_113_2 and k141_46_2) or (k141_113_2 and k141_282_8 and k141_46_2)

21. Novobiocin transport via diffusion (extracellular to periplasm)
   Novobiocin [extracellular space] <-> Novobiocin [periplasm]
   Genes: none (spontaneous)

22. Novobiocin transport via TolC system
   H+ [periplasm] + Novobiocin [periplasm] -> H+ [cytosol] + Novobiocin [extracellular space]
   Genes: (k141_113_2 and k141_282_9) or (k141_113_2 and k141_46_2)

23. Protoheme transport irreversible out via diffusion (periplasm to extracellular)
   Protoheme [periplasm] -> Protoheme [extracellular space]

24. Heme ton dependend transport system  extracellular to periplasm
   H+ [periplasm] + Protoheme [extracellular space] -> H+ [cytosol] + Protoheme [periplasm]
   Genes: k141_134_1

Subsystem: Transport, Outer Membrane